# Phosphatidylcholine Biosynthesis PC(22:1(13Z)/20:0) (SMP0150351)

Organism: Bos taurus
Category: Metabolite Pathway / Metabolic
Propagated by homology from SMP0014836

## Summary
Phosphatidylcholines (PC) are a class of phospholipids that incorporate a phosphocholine headgroup into a diacylglycerol backbone. They are the most abundant phospholipid in eukaryotic cell membranes and has both structural and signalling roles. In eukaryotes, there exist two phosphatidylcholine biosynthesis pathways: the Kennedy pathway and the methylation pathway. The Kennedy pathway begins with the direct phosphorylation of free choline into phosphocholine followed by conversion into CDP-choline and subsequently phosphatidylcholine. It is the major synthesis route in animals. The methylation pathway involves the 3 successive methylations of phosphatidylethanolamine to form phosphatidylcholine. The first reaction of the Kennedy pathway involves the cytosol-localized enzyme choline/ethanolamine kinase catalyzing the conversion of choline into phosphocholine. Second, choline-phosphate cytidylyltransferase, localized to the endoplasmic reticulum membrane, catalyzes the conversion of phosphocholine to CDP-choline. Last, choline/ethanolaminephosphotransferase catalyzes phosphatidylcholine biosynthesis from CDP-choline. It requires either magnesium or manganese ions as cofactors. A parallel Kennedy pathway forms phosphatidylethanolamine from ethanolamine - the only difference being a different enzyme, ethanolamine-phosphate cytidylyltransferase, catalyzing the second step. Phosphatidylethanolamine is also synthesized from phosphatidylserine in the mitochondrial membrane by phosphatidylserine decarboxylase. Phosphatidylethanolamine funnels into the methylation pathway in which phosphatidylethanolamine N-methyltransferase (PEMT) then catalyzes three sequential N-methylation steps to convert phosphatidylethanolamine to phosphatidylcholine. PEMT uses S-adenosyl-L-methionine as a methyl donor.

## Proteins
Ethanolamine-phosphate cytidylyltransferase (PCYT2, Q5EA75); Phosphatidylethanolamine N-methyltransferase (PEMT, Q7YRH6); Choline-phosphate cytidylyltransferase; Choline/ethanolamine kinase; Choline/EthanolaminePhosphoTransferase

## Genes in the diagram
CHKA, CHPT1

## Metabolites
Adenosine diphosphate; Adenosine triphosphate; Carbon dioxide; CDP-Choline; CDP-ethanolamine; Choline; Cytidine monophosphate; Cytidine triphosphate; DG(22:1(13Z)/20:0/0:0); Ethanolamine; Hydrogen Ion; O-Phosphoethanolamine; PC(22:1(13Z)/20:0); PE(22:1(13Z)/20:0); PE-NMe(22:1(13Z)/20:0); PE-NMe2(22:1(13Z)/20:0); Phosphorylcholine; PS(22:1(13Z)/20:0); Pyrophosphate; S-Adenosylhomocysteine; S-Adenosylmethionine

## Reactions among these elements
1. Ethanolamine + Adenosine triphosphate => O-Phosphoethanolamine + Adenosine diphosphate + Hydrogen Ion; enzyme: Choline/ethanolamine kinase
2. Cytidine triphosphate + O-Phosphoethanolamine => Pyrophosphate + CDP-ethanolamine; enzyme: Ethanolamine-phosphate cytidylyltransferase (PCYT2)
3. CDP-ethanolamine + DG(22:1(13Z)/20:0/0:0) => Cytidine monophosphate + PE(22:1(13Z)/20:0); enzyme: Choline/ethanolaminephosphotransferase
4. S-Adenosylmethionine + PE(22:1(13Z)/20:0) => S-Adenosylhomocysteine + PE-NMe(22:1(13Z)/20:0); enzyme: Phosphatidylethanolamine N-methyltransferase
5. PE-NMe(22:1(13Z)/20:0) + S-Adenosylmethionine => PE-NMe2(22:1(13Z)/20:0) + S-Adenosylhomocysteine; enzyme: Phosphatidylethanolamine N-methyltransferase
6. S-Adenosylmethionine + PE-NMe2(22:1(13Z)/20:0) => S-Adenosylhomocysteine + PC(22:1(13Z)/20:0); enzyme: Phosphatidylethanolamine N-methyltransferase
7. Choline + Adenosine triphosphate => Phosphorylcholine + Adenosine diphosphate; enzyme: Choline/ethanolamine kinase
8. Phosphorylcholine + Cytidine triphosphate + Hydrogen Ion => CDP-Choline + Pyrophosphate; enzyme: Choline-phosphate cytidylyltransferase (PCYT2)
9. CDP-Choline + DG(22:1(13Z)/20:0/0:0) => Cytidine monophosphate + Hydrogen Ion + PC(22:1(13Z)/20:0); enzyme: Choline/ethanolaminephosphotransferase
10. Phosphorylcholine => CDP-Choline; enzyme: Choline-phosphate cytidylyltransferase A (PCYT2)
11. PS(22:1(13Z)/20:0) => PE(22:1(13Z)/20:0) + Carbon dioxide; enzyme: Phosphatidylserine decarboxylase

## References
PMID 16305752, PMID 19393038, PMID 6859873